# Biosynthesis of secondary metabolites - Helicobacter pylori HPAG1 (part 2 of 2)
KEGG pathway hpa01110
Organism: Helicobacter pylori HPAG1 (Prokaryotes > Bacteria > Campylobacterota > Helicobacter)
Genes are placed on KEGG's reference pathway by orthology. The organism may not use every step.

## Further reactions
  trans,trans-Farnesyl diphosphate <=> di-trans,poly-cis-Undecaprenyl diphosphate. trans,trans-Farnesyl diphosphate + 8 Isopentenyl diphosphate <=> di-trans,poly-cis-Undecaprenyl diphosphate + 8 Diphosphate (R06447, EC 2.5.1.31). Catalysed by undecaprenyl diphosphate synthase: HPAG1_1163.
  trans,trans-Farnesyl diphosphate <=> all-trans-Octaprenyl diphosphate. trans,trans-Farnesyl diphosphate + 5 Isopentenyl diphosphate <=> all-trans-Octaprenyl diphosphate + 5 Diphosphate (R09248, EC 2.5.1.90). Catalysed by octaprenyl-diphosphate synthase: HPAG1_0243.
  Acyl-carrier protein + Malonyl-CoA <=> Malonyl-[acyl-carrier protein]. Malonyl-CoA + Acyl-carrier protein <=> CoA + Malonyl-[acyl-carrier protein] (R01626, EC 2.3.1.39). Catalysed by [acyl-carrier-protein] S-malonyltransferase: HPAG1_0091.
  Acetyl-CoA <=> Malonyl-CoA. ATP + Acetyl-CoA + HCO3- <=> ADP + Orthophosphate + Malonyl-CoA (R00742, EC 6.4.1.2). Catalysed by acetyl-CoA carboxylase, biotin carboxylase subunit: HPAG1_1022; acetyl-CoA carboxylase carboxyl transferase subunit alpha: HPAG1_0535; acetyl-CoA carboxylase carboxyl transferase subunit beta: HPAG1_0934; acetyl-CoA carboxylase biotin carboxyl carrier protein: HPAG1_1021.
  Acetate <=> Acetyl-CoA. ATP + Acetate + CoA <=> AMP + Diphosphate + Acetyl-CoA (R00235, EC 6.2.1.1). Catalysed by acetyl-CoA synthetase: HPAG1_0402.
  Malonyl-CoA <=> Dodecanoyl-[acyl-carrier protein]. Malonyl-CoA + Acetyl-CoA <=> Dodecanoyl-[acyl-carrier protein] (R11671). Catalysed by 3-oxoacyl-[acyl-carrier protein] reductase: HPAG1_0540; enoyl-[acyl-carrier protein] reductase I: HPAG1_0189; [acyl-carrier-protein] S-malonyltransferase: HPAG1_0091.
  L-Aspartate <=> Oxaloacetate. L-Aspartate + 2-Oxoglutarate <=> Oxaloacetate + L-Glutamate (R00355, EC 2.6.1.1). Catalysed by aspartate aminotransferase: HPAG1_0655.
  Pyruvate <=> Phosphoenolpyruvate. ATP + Pyruvate + H2O <=> AMP + Phosphoenolpyruvate + Orthophosphate (R00199, EC 2.7.9.2). Catalysed by pyruvate, water dikinase: HPAG1_0120.
  Pyruvate <=> Acetyl-CoA. 2 Reduced ferredoxin + Acetyl-CoA + CO2 + 2 H+ <=> 2 Oxidized ferredoxin + Pyruvate + CoA (R01196, EC 1.2.7.1, 1.2.7.11). Catalysed by pyruvate ferredoxin oxidoreductase alpha subunit: HPAG1_1049; pyruvate ferredoxin oxidoreductase beta subunit: HPAG1_1050; pyruvate ferredoxin oxidoreductase delta subunit: HPAG1_1048; pyruvate ferredoxin oxidoreductase gamma subunit: HPAG1_1047; 2-oxoglutarate/2-oxoacid ferredoxin oxidoreductase subunit alpha: HPAG1_0569; 2-oxoglutarate/2-oxoacid ferredoxin oxidoreductase subunit beta: HPAG1_0570.
  4-Coumarate <=> 4-Hydroxystyrene. 4-Coumarate <=> 4-Hydroxystyrene + CO2 (R02952, EC 4.1.1.102). Catalysed by flavin prenyltransferase: HPAG1_1437.
  L-Tyrosine <=> 3-(4-Hydroxyphenyl)pyruvate. L-Tyrosine + 2-Oxoglutarate <=> 3-(4-Hydroxyphenyl)pyruvate + L-Glutamate (R00734, EC 2.6.1.1). Catalysed by aspartate aminotransferase: HPAG1_0655.
  Dimethylallyl diphosphate <=> tRNA containing 6-isopentenyladenosine. Dimethylallyl diphosphate + tRNA adenine <=> Diphosphate + tRNA containing 6-isopentenyladenosine (R01122, EC 2.5.1.75). Catalysed by tRNA dimethylallyltransferase: HPAG1_1341.
  Dimethylallyl diphosphate <=> 1-Hydroxy-2-methyl-2-butenyl 4-diphosphate. Dimethylallyl diphosphate + 2 Oxidized ferredoxin + H2O <=> 1-Hydroxy-2-methyl-2-butenyl 4-diphosphate + 2 Reduced ferredoxin + 2 H+ (R08210, EC 1.17.7.4). Catalysed by 4-hydroxy-3-methylbut-2-en-1-yl diphosphate reductase: HPAG1_0992.
  Chorismate <=> 3-[(1-Carboxyvinyl)oxy]benzoate. Chorismate <=> 3-[(1-Carboxyvinyl)oxy]benzoate + H2O (R10666, EC 4.2.1.151). Catalysed by chorismate dehydratase: HPAG1_0763.
  3-[(1-Carboxyvinyl)oxy]benzoate <=> 6-Amino-6-deoxyfutalosine. S-Adenosyl-L-methionine + 3-[(1-Carboxyvinyl)oxy]benzoate + H2O <=> 6-Amino-6-deoxyfutalosine + L-Methionine + HCO3- (R10667, EC 2.5.1.120). Catalysed by aminodeoxyfutalosine synthase: HPAG1_0639.
  6-Amino-6-deoxyfutalosine <=> Dehypoxanthine futalosine. 6-Amino-6-deoxyfutalosine + H2O <=> Dehypoxanthine futalosine + Adenine (R10668, EC 3.2.2.30). Catalysed by adenosylhomocysteine/aminodeoxyfutalosine nucleosidase: HPAG1_0090.
  Dehypoxanthine futalosine <=> Cyclic dehypoxanthine futalosine. Dehypoxanthine futalosine + S-Adenosyl-L-methionine <=> Cyclic dehypoxanthine futalosine + 5'-Deoxyadenosine + L-Methionine (R08588, EC 1.21.98.1). Catalysed by cyclic dehypoxanthinyl futalosine synthase: HPAG1_0641.
  Cyclic dehypoxanthine futalosine <=> 1,4-Dihydroxy-6-naphthoate. Cyclic dehypoxanthine futalosine <=> 1,4-Dihydroxy-6-naphthoate + Glycerone (R08589, EC 4.1.99.29). Catalysed by 5,8-dihydroxy-2-naphthoate synthase: HPAG1_0150.
  6-Amino-6-deoxyfutalosine <=> Futalosine. 6-Amino-6-deoxyfutalosine + H2O <=> Futalosine + Ammonia (R10695, EC 3.5.4.40). Catalysed by aminodeoxyfutalosine deaminase: HPAG1_0269.
  2-Oxoglutarate <=> Succinyl-CoA. 2 Reduced ferredoxin + Succinyl-CoA + CO2 + 2 H+ <=> 2 Oxidized ferredoxin + 2-Oxoglutarate + CoA (R01197, EC 1.2.7.11, 1.2.7.3). Catalysed by 2-oxoglutarate/2-oxoacid ferredoxin oxidoreductase subunit alpha: HPAG1_0569; 2-oxoglutarate/2-oxoacid ferredoxin oxidoreductase subunit beta: HPAG1_0570; 2-oxoglutarate ferredoxin oxidoreductase subunit delta: HPAG1_0568; 2-oxoglutarate ferredoxin oxidoreductase subunit gamma: HPAG1_0571.
  Uroporphyrinogen I <=> Coproporphyrinogen I. Uroporphyrinogen I <=> Coproporphyrinogen I + 4 CO2 (R04972, EC 4.1.1.37). Catalysed by uroporphyrinogen decarboxylase: HPAG1_0585.
  Heme <=> Biliverdin-IX-delta. Heme + 3 Reduced acceptor + 3 Oxygen <=> Biliverdin-IX-delta + CO + Fe2+ + 3 Acceptor + 3 H2O (R11816, EC 1.14.99.58). Catalysed by heme oxygenase (biliverdin-IX-beta and delta-forming): HPAG1_0321.
  3-Phospho-D-glycerate <=> 3-Phospho-D-glyceroyl phosphate. ATP + 3-Phospho-D-glycerate <=> ADP + 3-Phospho-D-glyceroyl phosphate (R01512, EC 2.7.2.3). Catalysed by phosphoglycerate kinase: HPAG1_1292.
  3-Phospho-D-glycerate <=> 3-Phosphonooxypyruvate. 3-Phospho-D-glycerate + NAD+ <=> 3-Phosphonooxypyruvate + NADH + H+ (R01513, EC 1.1.1.95). Catalysed by D-3-phosphoglycerate dehydrogenase / 2-oxoglutarate reductase: HPAG1_0995.
  L-Serine <=> Pyruvate. L-Serine <=> Pyruvate + Ammonia (R00220, EC 4.3.1.17). Catalysed by L-serine dehydratase: HPAG1_0130.
  L-Serine <=> O-Phospho-L-serine. O-Phospho-L-serine + H2O <=> L-Serine + Orthophosphate (R00582, EC 3.1.3.3). Catalysed by phosphoserine phosphatase: HPAG1_0637.
  L-Cystathionine <=> L-Homocysteine. L-Cystathionine + H2O <=> L-Homocysteine + Ammonia + Pyruvate (R01286, EC 4.4.1.13). Catalysed by cysteine-S-conjugate beta-lyase: HPAG1_0106.
  2-Oxo-5-methylthiopentanoic acid <=> Homomethionine. 2-Oxo-5-methylthiopentanoic acid + L-Amino acid <=> Homomethionine + 2-Oxo acid (R08622, EC 2.6.1.-). Catalysed by branched-chain amino acid aminotransferase: HPAG1_1447.
  2-Phospho-D-glycerate <=> Phosphoenolpyruvate. 2-Phospho-D-glycerate <=> Phosphoenolpyruvate + H2O (R00658, EC 4.2.1.11). Catalysed by enolase 1/2/3: HPAG1_0152.
  2-Phospho-D-glycerate <=> 3-Phospho-D-glycerate (R01518, EC 5.4.2.12). Catalysed by 2,3-bisphosphoglycerate-independent phosphoglycerate mutase: HPAG1_0955.
  Ammonia <=> L-Glutamine. L-Glutamine + H2O <=> L-Glutamate + Ammonia (R00256, EC 6.3.5.5). Catalysed by carbamoyl-phosphate synthase large subunit: HPAG1_0900; carbamoyl-phosphate synthase small subunit: HPAG1_1179.
  L-Proline <=> (S)-1-Pyrroline-5-carboxylate. L-Proline + NAD+ <=> (S)-1-Pyrroline-5-carboxylate + NADH + H+ (R01248, EC 1.5.1.2). Catalysed by pyrroline-5-carboxylate reductase: HPAG1_1097.
  L-Proline <=> (S)-1-Pyrroline-5-carboxylate. L-Proline + NADP+ <=> (S)-1-Pyrroline-5-carboxylate + NADPH + H+ (R01251, EC 1.5.1.2). Catalysed by pyrroline-5-carboxylate reductase: HPAG1_1097.
  L-Proline <=> (S)-1-Pyrroline-5-carboxylate. L-Proline + Quinone <=> (S)-1-Pyrroline-5-carboxylate + Hydroquinone (R01253, EC 1.5.5.2). Catalysed by RHH-type transcriptional regulator, proline utilization regulon repressor / proline dehydrogenase / delta 1-pyrroline-5-carboxylate dehydrogenase: HPAG1_0053.
  Phosphatidate <=> CDP-diacylglycerol. CDP-diacylglycerol + H2O <=> CMP + Phosphatidate (R01797, EC 3.6.1.26). Catalysed by CDP-diacylglycerol pyrophosphatase: HPAG1_0854.
  CDP-diacylglycerol <=> Phosphatidylserine. CDP-diacylglycerol + L-Serine <=> CMP + Phosphatidylserine (R01800, EC 2.7.8.8). Catalysed by CDP-diacylglycerol---serine O-phosphatidyltransferase: HPAG1_0376.
  Phosphatidylserine <=> Phosphatidylethanolamine. Phosphatidylserine <=> Phosphatidylethanolamine + CO2 (R02055, EC 4.1.1.65). Catalysed by phosphatidylserine decarboxylase: HPAG1_1304.
  Phosphatidate <=> CDP-diacylglycerol. CTP + Phosphatidate <=> Diphosphate + CDP-diacylglycerol (R01799, EC 2.7.7.41). Catalysed by phosphatidate cytidylyltransferase: HPAG1_0216.
  Phosphatidate <=> 1-Acyl-sn-glycerol 3-phosphate. Phosphatidate + CoA <=> 1-Acyl-sn-glycerol 3-phosphate + Acyl-CoA (R02241, EC 2.3.1.51). Catalysed by 1-acyl-sn-glycerol-3-phosphate acyltransferase: HPAG1_1295.
  1,2-Diacyl-sn-glycerol <=> Phosphatidate. ATP + 1,2-Diacyl-sn-glycerol <=> ADP + Phosphatidate (R02240, EC 2.7.1.107). Catalysed by diacylglycerol kinase (ATP): HPAG1_0685.
  Phosphatidylcholine <=> (9Z,12Z,15Z)-Octadecatrienoic acid. Phosphatidylcholine + H2O <=> 1-Acyl-sn-glycero-3-phosphocholine + (9Z,12Z,15Z)-Octadecatrienoic acid (R07859, EC 3.1.1.4). Catalysed by phospholipase A1/A2: HPAG1_0475.
  Phosphatidylcholine <=> (9Z,12Z,15Z)-Octadecatrienoic acid. Phosphatidylcholine + H2O <=> 2-Acyl-sn-glycero-3-phosphocholine + (9Z,12Z,15Z)-Octadecatrienoic acid (R07860, EC 3.1.1.32). Catalysed by phospholipase A1/A2: HPAG1_0475.
  ADP <=> ATP. ATP + NDP <=> ADP + Nucleoside triphosphate (R00331, EC 2.7.4.6). Catalysed by nucleoside-diphosphate kinase: HPAG1_0192.
  S-Adenosylmethioninamine + Putrescine <=> Spermidine. S-Adenosylmethioninamine + Putrescine <=> 5'-Methylthioadenosine + Spermidine (R01920, EC 2.5.1.16). Catalysed by spermidine synthase: HPAG1_0818.
  sn-Glycerol 3-phosphate <=> Glycerone phosphate. sn-Glycerol 3-phosphate + NAD+ <=> Glycerone phosphate + NADH + H+ (R00842, EC 1.1.1.94). Catalysed by glycerol-3-phosphate dehydrogenase (NAD(P)+): HPAG1_0945.
  sn-Glycerol 3-phosphate <=> Glycerone phosphate. sn-Glycerol 3-phosphate + NADP+ <=> Glycerone phosphate + NADPH + H+ (R00844, EC 1.1.1.94). Catalysed by glycerol-3-phosphate dehydrogenase (NAD(P)+): HPAG1_0945.
  sn-Glycerol 3-phosphate <=> 1-Acyl-sn-glycerol 3-phosphate. Acyl phosphate + sn-Glycerol 3-phosphate <=> 1-Acyl-sn-glycerol 3-phosphate + Orthophosphate (R12241, EC 2.3.1.275). Catalysed by acyl phosphate:glycerol-3-phosphate acyltransferase: HPAG1_1403.
  D-Ribulose 5-phosphate <=> D-Xylulose 5-phosphate (R01529, EC 5.1.3.1). Catalysed by ribulose-phosphate 3-epimerase: HPAG1_1482.
  2-Polyprenyl-6-methoxy-1,4-benzoquinone <=> 2-Polyprenyl-3-methyl-6-methoxy-1,4-benzoquinone. 2-Polyprenyl-6-methoxy-1,4-benzoquinone + S-Adenosyl-L-methionine <=> 2-Polyprenyl-3-methyl-6-methoxy-1,4-benzoquinone + S-Adenosyl-L-homocysteine (R08774). Catalysed by demethylmenaquinone methyltransferase / 2-methoxy-6-polyprenyl-1,4-benzoquinol methylase: HPAG1_1430.
  D-Fructose 1,6-bisphosphate <=> Glycerone phosphate + D-Glyceraldehyde 3-phosphate (R01068, EC 4.1.2.13). Catalysed by fructose-bisphosphate aldolase, class II: HPAG1_0172.
  D-Glyceraldehyde 3-phosphate <=> Glycerone phosphate (R01015, EC 5.3.1.1). Catalysed by triosephosphate isomerase (TIM): HPAG1_0188.
  D-Glyceraldehyde 3-phosphate <=> 3-Phospho-D-glyceroyl phosphate. D-Glyceraldehyde 3-phosphate + Orthophosphate + NAD+ <=> 3-Phospho-D-glyceroyl phosphate + NADH + H+ (R01061, EC 1.2.1.12). Catalysed by glyceraldehyde 3-phosphate dehydrogenase (phosphorylating): HPAG1_0902, HPAG1_1293.
  D-Glyceraldehyde 3-phosphate + D-Fructose 6-phosphate <=> D-Erythrose 4-phosphate + D-Xylulose 5-phosphate. D-Fructose 6-phosphate + D-Glyceraldehyde 3-phosphate <=> D-Erythrose 4-phosphate + D-Xylulose 5-phosphate (R01067, EC 2.2.1.1). Catalysed by transketolase: HPAG1_0359.
  D-Glyceraldehyde 3-phosphate + Sedoheptulose 7-phosphate <=> D-Xylulose 5-phosphate + D-Ribose 5-phosphate. Sedoheptulose 7-phosphate + D-Glyceraldehyde 3-phosphate <=> D-Ribose 5-phosphate + D-Xylulose 5-phosphate (R01641, EC 2.2.1.1). Catalysed by transketolase: HPAG1_0359.
  D-Ribose 5-phosphate <=> 5-Phospho-alpha-D-ribose 1-diphosphate. ATP + D-Ribose 5-phosphate <=> AMP + 5-Phospho-alpha-D-ribose 1-diphosphate (R01049, EC 2.7.6.1). Catalysed by ribose-phosphate pyrophosphokinase: HPAG1_0726.
  D-Ribose 5-phosphate <=> D-Ribulose 5-phosphate (R01056, EC 5.3.1.6). Catalysed by ribose 5-phosphate isomerase B: HPAG1_0553.
  D-Glyceraldehyde 3-phosphate + Sedoheptulose 7-phosphate <=> D-Erythrose 4-phosphate + D-Fructose 6-phosphate. Sedoheptulose 7-phosphate + D-Glyceraldehyde 3-phosphate <=> D-Erythrose 4-phosphate + D-Fructose 6-phosphate (R08575, EC 2.2.1.2). Catalysed by transaldolase: HPAG1_1418.
  D-Fructose 6-phosphate <=> D-Fructose 1,6-bisphosphate. D-Fructose 1,6-bisphosphate + H2O <=> D-Fructose 6-phosphate + Orthophosphate (R00762, EC 3.1.3.11). Catalysed by fructose-1,6-bisphosphatase I: HPAG1_1483.
  Indole <=> L-Tryptophan. L-Serine + Indole <=> L-Tryptophan + H2O (R00674, EC 4.2.1.20). Catalysed by tryptophan synthase alpha chain: HPAG1_1235; tryptophan synthase beta chain: HPAG1_1234.
  L-Arginine <=> Urea + L-Ornithine. L-Arginine + H2O <=> L-Ornithine + Urea (R00551, EC 3.5.3.1). Catalysed by arginase: HPAG1_1470.
  L-Arginine <=> Agmatine. L-Arginine <=> Agmatine + CO2 (R00566, EC 4.1.1.19). Catalysed by arginine decarboxylase: HPAG1_0972.
  Agmatine <=> N-Carbamoylputrescine. Agmatine + H2O <=> N-Carbamoylputrescine + Ammonia (R01416, EC 3.5.3.12). Catalysed by agmatine deiminase: HPAG1_0045.
  Agmatine <=> N1-[(S)-3-amino-3-carboxypropyl]agmatine. N1-[(S)-3-amino-3-carboxypropyl]agmatine + NADP+ + H2O <=> Agmatine + L-Aspartate 4-semialdehyde + NADPH + H+ (R13291, EC 1.5.1.55). Catalysed by carboxyaminopropylagmatine dehydrogenase: HPAG1_1405.
  Prephenate <=> 3-(4-Hydroxyphenyl)pyruvate. Prephenate + NAD+ <=> 3-(4-Hydroxyphenyl)pyruvate + CO2 + NADH + H+ (R01728, EC 1.3.1.12). Catalysed by prephenate dehydrogenase: HPAG1_1326.
  Isocitrate <=> Oxalosuccinate. Isocitrate + NADP+ <=> Oxalosuccinate + NADPH + H+ (R01899, EC 1.1.1.42). Catalysed by isocitrate dehydrogenase: HPAG1_0025.
  Oxalosuccinate <=> 2-Oxoglutarate. Oxalosuccinate <=> 2-Oxoglutarate + CO2 (R00268, EC 1.1.1.42). Catalysed by isocitrate dehydrogenase: HPAG1_0025.
  (S)-Malate <=> Oxaloacetate. (S)-Malate + Quinone <=> Oxaloacetate + Hydroquinone (R00361, EC 1.1.5.4). Catalysed by malate dehydrogenase (quinone): HPAG1_0087.
  (S)-Malate <=> Fumarate. (S)-Malate <=> Fumarate + H2O (R01082, EC 4.2.1.2). Catalysed by fumarate hydratase, class II: HPAG1_1270.
  D-Glucose 1-phosphate <=> alpha-D-Glucose 6-phosphate (R00959, EC 5.4.2.2). Catalysed by phosphomannomutase / phosphoglucomutase: HPAG1_1219.
  alpha-D-Glucose 6-phosphate <=> beta-D-Glucose 6-phosphate (R02739, EC 5.3.1.9). Catalysed by glucose-6-phosphate isomerase: HPAG1_1105.
  beta-D-Glucose 6-phosphate <=> D-Glucono-1,5-lactone 6-phosphate. beta-D-Glucose 6-phosphate + NADP+ <=> D-Glucono-1,5-lactone 6-phosphate + NADPH + H+ (R02736, EC 1.1.1.363, 1.1.1.49). Catalysed by glucose-6-phosphate 1-dehydrogenase: HPAG1_1039.
  D-Glucono-1,5-lactone 6-phosphate <=> 6-Phospho-D-gluconate. D-Glucono-1,5-lactone 6-phosphate + H2O <=> 6-Phospho-D-gluconate (R02035, EC 3.1.1.31). Catalysed by 6-phosphogluconolactonase: HPAG1_1040.
  beta-D-Glucose 6-phosphate <=> D-Glucono-1,5-lactone 6-phosphate. beta-D-Glucose 6-phosphate + NAD+ <=> D-Glucono-1,5-lactone 6-phosphate + NADH + H+ (R10907, EC 1.1.1.363). Catalysed by glucose-6-phosphate 1-dehydrogenase: HPAG1_1039.
  alpha-D-Glucose 6-phosphate <=> beta-D-Fructose 6-phosphate (R02740, EC 5.3.1.9). Catalysed by glucose-6-phosphate isomerase: HPAG1_1105.
  alpha-D-Glucose 6-phosphate <=> D-Fructose 6-phosphate (R13199, EC 5.3.1.9). Catalysed by glucose-6-phosphate isomerase: HPAG1_1105.
  D-Glucose 1-phosphate <=> D-Glucose 6-phosphate (R08639, EC 5.4.2.2). Catalysed by phosphomannomutase / phosphoglucomutase: HPAG1_1219.
  D-Glucose 6-phosphate <=> D-Glucose. ATP + D-Glucose <=> ADP + D-Glucose 6-phosphate (R00299, EC 2.7.1.2). Catalysed by glucokinase: HPAG1_1041.
  D-Glucose 6-phosphate <=> D-Fructose 6-phosphate (R00771, EC 5.3.1.9). Catalysed by glucose-6-phosphate isomerase: HPAG1_1105.
  Succinate <=> Fumarate. Quinone + Succinate <=> Hydroquinone + Fumarate (R02164, EC 1.3.5.1). Catalysed by succinate dehydrogenase flavoprotein subunit: HPAG1_0186; succinate dehydrogenase iron-sulfur subunit: HPAG1_0185; succinate dehydrogenase subunit C: HPAG1_0187.
  Fe-coproporphyrin III <=> Coproporphyrin III. Fe-coproporphyrin III + 2 H+ <=> Coproporphyrin III + Fe2+ (R11329, EC 4.99.1.9). Catalysed by protoporphyrin/coproporphyrin ferrochelatase: HPAG1_1016.
  Aminofructose 6-phosphate <=> Iminoerythrose 4-phosphate. Aminofructose 6-phosphate + D-Ribose 5-phosphate <=> Iminoerythrose 4-phosphate + Sedoheptulose 7-phosphate (R06590, EC 2.2.1.1). Catalysed by transketolase: HPAG1_0359.
  AMP <=> ADP. ATP + AMP <=> 2 ADP (R00127, EC 2.7.4.3). Catalysed by adenylate kinase: HPAG1_0599.
  IMP <=> Xanthosine 5'-phosphate. IMP + NAD+ + H2O <=> Xanthosine 5'-phosphate + NADH + H+ (R01130, EC 1.1.1.205). Catalysed by IMP dehydrogenase: HPAG1_0815.
  Xanthosine 5'-phosphate <=> Xanthine. Xanthosine 5'-phosphate + Diphosphate <=> Xanthine + 5-Phospho-alpha-D-ribose 1-diphosphate (R02142, EC 2.4.2.22). Catalysed by xanthine phosphoribosyltransferase: HPAG1_0719.
  Xanthosine 5'-phosphate <=> Xanthosine. Xanthosine 5'-phosphate + H2O <=> Xanthosine + Orthophosphate (R02719, EC 3.1.3.5). Catalysed by 5'/3'-nucleotidase: HPAG1_0911.
  Xanthosine <=> Xanthine. Xanthosine + Orthophosphate <=> Xanthine + alpha-D-Ribose 1-phosphate (R02297, EC 2.4.2.1). Catalysed by purine-nucleoside phosphorylase: HPAG1_1117.
  L-Asparagine <=> L-Aspartate. L-Asparagine + H2O <=> L-Aspartate + Ammonia (R00485, EC 3.5.1.1). Catalysed by L-asparaginase: HPAG1_0708.
  Ethanol <=> Acetaldehyde. Ethanol + NADP+ <=> Acetaldehyde + NADPH + H+ (R00746, EC 1.1.1.2). Catalysed by alcohol dehydrogenase (NADP+): HPAG1_1042.
  L-Leucine <=> 4-Methyl-2-oxopentanoate. L-Leucine + 2-Oxoglutarate <=> 4-Methyl-2-oxopentanoate + L-Glutamate (R01090, EC 2.6.1.42). Catalysed by branched-chain amino acid aminotransferase: HPAG1_1447.
  beta-D-Glucose <=> beta-D-Glucose 6-phosphate. ATP + beta-D-Glucose <=> ADP + beta-D-Glucose 6-phosphate (R01600, EC 2.7.1.2). Catalysed by glucokinase: HPAG1_1041.
  Apo-[acyl-carrier protein] <=> Acyl-carrier protein. CoA + Apo-[acyl-carrier protein] <=> Adenosine 3',5'-bisphosphate + Acyl-carrier protein (R01625, EC 2.7.8.7). Catalysed by holo-[acyl-carrier protein] synthase: HPAG1_0793.
  alpha-D-Glucose <=> alpha-D-Glucose 6-phosphate. ATP + alpha-D-Glucose <=> ADP + alpha-D-Glucose 6-phosphate (R01786, EC 2.7.1.2). Catalysed by glucokinase: HPAG1_1041.
  5-Phosphoribosylamine <=> 5'-Phosphoribosylglycinamide. ATP + 5-Phosphoribosylamine + Glycine <=> ADP + Orthophosphate + 5'-Phosphoribosylglycinamide (R04144, EC 6.3.4.13). Catalysed by phosphoribosylamine---glycine ligase: HPAG1_1158.
  1-(5'-Phosphoribosyl)-5-amino-4-(N-succinocarboxamide)-imidazole <=> 1-(5'-Phosphoribosyl)-5-amino-4-imidazolecarboxamide. 1-(5'-Phosphoribosyl)-5-amino-4-(N-succinocarboxamide)-imidazole <=> Fumarate + 1-(5'-Phosphoribosyl)-5-amino-4-imidazolecarboxamide (R04559, EC 4.3.2.2). Catalysed by adenylosuccinate lyase: HPAG1_1051.
  2-Octaprenyl-6-methoxy-1,4-benzoquinone <=> 2-Octaprenyl-3-methyl-6-methoxy-1,4-benzoquinone. 2-Octaprenyl-6-methoxy-1,4-benzoquinone + S-Adenosyl-L-methionine <=> 2-Octaprenyl-3-methyl-6-methoxy-1,4-benzoquinone + S-Adenosyl-L-homocysteine (R04990). Catalysed by demethylmenaquinone methyltransferase / 2-methoxy-6-polyprenyl-1,4-benzoquinol methylase: HPAG1_1430.
  UDP-glucose <=> D-Glucose 1-phosphate. UTP + D-Glucose 1-phosphate <=> Diphosphate + UDP-glucose (R00289, EC 2.7.7.9). Catalysed by UTP--glucose-1-phosphate uridylyltransferase: HPAG1_0631.

## Other genes on the map
  HPAG1_0195: fatty acid/phospholipid synthesis protein [K03621; EC 2.3.1.274]
  HPAG1_0742: carbon-nitrogen hydrolase [K12251; EC 3.5.1.53]

## Modules complete in this genome
  Cysteine biosynthesis, serine => cysteine (M00021)
  Shikimate pathway, phosphoenolpyruvate + erythrose-4P => chorismate (M00022)
  Tryptophan biosynthesis, chorismate => tryptophan (M00023)
  Threonine biosynthesis, aspartate => homoserine => threonine (M00018)
  Heme biosynthesis, plants and bacteria, glutamate => heme (M00121)

## Related pathways
  Glycolysis / Gluconeogenesis; Citrate cycle (TCA cycle); Pentose phosphate pathway; Ubiquinone and other terpenoid-quinone biosynthesis; Arginine biosynthesis; Purine metabolism; Alanine, aspartate and glutamate metabolism; Glycine, serine and threonine metabolism; Monobactam biosynthesis; Cysteine and methionine metabolism; Valine, leucine and isoleucine degradation; Valine, leucine and isoleucine biosynthesis; Lysine biosynthesis; Tryptophan metabolism; Phenylalanine, tyrosine and tryptophan biosynthesis; Novobiocin biosynthesis; Cyanoamino acid metabolism; Starch and sucrose metabolism; Streptomycin biosynthesis; Glycerophospholipid metabolism; alpha-Linolenic acid metabolism; Glyoxylate and dicarboxylate metabolism; Butanoate metabolism; Riboflavin metabolism; Pantothenate and CoA biosynthesis; Porphyrin metabolism; Terpenoid backbone biosynthesis; Biosynthesis of various plant secondary metabolites
